One subsystem of test_model (Toepfer-Lab/cobramod), a genome-scale metabolic model of Escherichia coli str. K-12 substr. MG1655: 16 reactions and 13 genes.
The model file names no subsystems; reactions are grouped by the subsystem or pathway that their identifiers have in BiGG, VMH, KEGG or MetaCyc, so a group may be only a fragment of its pathway.

1. R acetaldehyde reversible - transport
   Acetaldehyde [extracellular] <-> Acetaldehyde [cytosol]
   Genes: none (spontaneous)

2. R acetate reversible transport via proton - symport
   Acetate [extracellular] + H+ [extracellular] <-> Acetate [cytosol] + H+ [cytosol]

3. R 2 oxoglutarate reversible transport via - symport
   2-Oxoglutarate [extracellular] + H+ [extracellular] <-> 2-Oxoglutarate [cytosol] + H+ [cytosol]
   Genes: kgtP [b2587]

4. R CO2 transporter via - diffusion
   CO2 [extracellular] <-> CO2 [cytosol]
   Genes: none (spontaneous)

5. R D lactate transport via proton - symport
   H+ [extracellular] + D-Lactate [extracellular] <-> H+ [cytosol] + D-Lactate [cytosol]
   Genes: glcA [b2975] or lldP [b3603]

6. Ethanol reversible transport via proton symport
   Ethanol [extracellular] + H+ [extracellular] <-> Ethanol [cytosol] + H+ [cytosol]

7. R Fructose transport via PEPPyr PTS-f6p - generating
   D-Fructose [extracellular] + Phosphoenolpyruvate [cytosol] -> D-Fructose 6-phosphate [cytosol] + Pyruvate [cytosol]
   Genes: ptsH [b2415] and manY [b1818] and manX [b1817] and manZ [b1819] and ptsI [b2416]

8. R pyruvate transport in via proton - symport
   H+ [extracellular] + Pyruvate [extracellular] <-> H+ [cytosol] + Pyruvate [cytosol]

9. R Fumarate transport via proton symport-2 - H
   Fumarate [extracellular] + 2 H+ [extracellular] -> Fumarate [cytosol] + 2 H+ [cytosol]
   Genes: dctA [b3528]

10. R H2O transport via - diffusion
   H2O [extracellular] <-> H2O [cytosol]
   Genes: aqpZ [b0875] (can also be spontaneous)

11. R Malate transport via proton symport-2 - H
   2 H+ [extracellular] + L-Malate [extracellular] -> 2 H+ [cytosol] + L-Malate [cytosol]
   Genes: dctA [b3528]

12. R ammonia reversible - transport
   Ammonium [extracellular] <-> Ammonium [cytosol]
   Genes: amtB [b0451] (can also be spontaneous)

13. R o2 - transport-diffusion
   O2 [extracellular] <-> O2 [cytosol]
   Genes: none (spontaneous)

14. R phosphate reversible transport via - symport
   H+ [extracellular] + Phosphate [extracellular] <-> H+ [cytosol] + Phosphate [cytosol]
   Genes: pitB [b2987] or pitA [b3493]

15. R succinate transport via proton symport-2 - H
   2 H+ [extracellular] + Succinate [extracellular] -> 2 H+ [cytosol] + Succinate [cytosol]
   Genes: dctA [b3528]

16. succinate transport out via proton antiport
   H+ [extracellular] + Succinate [cytosol] -> H+ [cytosol] + Succinate [extracellular]

Genes: kgtP, glcA, lldP, ptsH, manY, manX, manZ, ptsI, dctA, aqpZ, amtB, pitB, pitA

Subsystem: Transport, extracellular